Path2Models BMID000000141323: Purine metabolism
Organism: Streptococcus pasteurianus (strain ATCC 43144 / JCM 5346 / CDC 1723-81)
85 reactions and 99 genes.
The model assigns no subsystems; reactions are grouped by the KEGG pathway of their KEGG reaction, so a group may be only a fragment of its pathway. Arrows are two-way because the pipeline did not curate directions.

1. ATP:pyruvate 2-O-phosphotransferase, EC 2.7.1.40
   pyruvate + ATP <=> H(+) + ADP + phosphoenolpyruvate  (intracellular)
   Genes: SGPB_0855 or SGPB_1343 or MetaCyc_GJYA_922_MONOMER

2. GTP:pyruvate 2-O-phosphotransferase, EC 2.7.1.40
   H(+) + pyruvate + GTP <=> H(+) + GDP(2-) + phosphoenolpyruvate  (intracellular)
   Genes: SGPB_0855 or SGPB_1343

3. 2'-Deoxyguanosine 5'-diphosphate:oxidized-thioredoxin 2'-oxidoreductase, EC 1.17.4.1
   thioredoxin + GDP(2-) <=> thioredoxin disulfide + H2O + dGDP  (intracellular)
   Genes: SGPB_0579 or SGPB_0580

4. ATP:dGMP phosphotransferase, EC 2.7.4.12, 2.7.4.8
   dGDP + ADP <=> ATP + dGMP(2-)  (intracellular)
   Genes: SGPB_0389

5. 2'-Deoxyguanosine 5'-triphosphate diphosphohydrolase, EC 3.5.4.25, 3.6.1.-, 3.6.1.19, 3.6.1.23, 3.6.1.55, 3.6.1.56
   H2O + dGTP(3-) <=> H(+) + diphosphate(3-) + dGMP(2-)  (intracellular)
   Genes: SGPB_1610

6. ATP:deoxyguanosine 5'-phosphotransferase, EC 2.7.1.113, 2.7.1.74
   H(+) + dGMP(2-) + ADP <=> ATP + 2'-deoxyguanosine  (intracellular)
   Genes: MetaCyc_GJYA_478_MONOMER

7. Deoxyguanosine:orthophosphate ribosyltransferase, EC 2.4.2.1, 2.4.2.4
   guanine + 2-deoxy-alpha-D-ribose 1-phosphate(2-) <=> 2'-deoxyguanosine + phosphate  (intracellular)
   Genes: SGPB_0803 or SGPB_0806

8. 5-phosphoribosylamine:diphosphate phospho-alpha-D-ribosyltransferase (glutamate-amidating), EC 2.4.2.14
   H2O + L-glutamine zwitterion + 5-phosphoribosyl diphosphate <=> diphosphate(3-) + 5-phosphonato-D-ribosylaminium(1-) + L-glutamate  (intracellular)
   Genes: SGPB_0029 or MetaCyc_GJYA_50_MONOMER

9. Xanthosine-5'-phosphate:L-glutamine amido-ligase (AMP-forming), EC 6.3.4.1, 6.3.5.2
   H2O + 5'-xanthylate(2-) + ATP + L-glutamine zwitterion <=> 2 H(+) + diphosphate(3-) + GMP(3-) + AMP + L-glutamate  (intracellular)
   Genes: SGPB_0804 or SGPB_0911 or MetaCyc_GJYA_1436_MONOMER or MetaCyc_GJYA_1754_MONOMER or MetaCyc_GJYA_867_MONOMER or MetaCyc_GJYA_978_MONOMER

10. 5'-Phosphoribosylformylglycinamide:L-glutamine amido-ligase (ADP-forming), EC 6.3.5.3
   H2O + ATP + L-glutamine zwitterion + N(2)-formyl-N(1)-(5-phospho-D-ribosyl)glycinamide(2-) <=> H(+) + 2-(Formamido)-N1-(5-prime-phosphoribosyl)acetamidine + ADP + L-glutamate + phosphate  (intracellular)
   Genes: SGPB_0028 or MetaCyc_GJYA_49_MONOMER

11. 2-(Formamido)-N1-(5-phosphoribosyl)acetamidine cyclo-ligase (ADP-forming), EC 6.3.3.1
   H(+) + ATP + 2-(Formamido)-N1-(5-prime-phosphoribosyl)acetamidine <=> H(+) + 5-amino-1-(5-phosphonato-D-ribosyl)imidazol-3-ium + ADP + phosphate  (intracellular)
   Genes: SGPB_0030 or MetaCyc_GJYA_51_MONOMER

12. 5-amino-1-(5-phospho-D-ribosyl)imidazole:carbon-dioxide ligase (ADP-forming), EC 6.3.4.18
   2 H(+) + 5-carboxylatoamino-1-(5-O-phosphonato-D-ribosyl)imidazole(3-) + ADP + phosphate <=> ATP + 5-amino-1-(5-phosphonato-D-ribosyl)imidazol-3-ium + bicarbonate  (intracellular)
   Genes: SGPB_0036 or MetaCyc_GJYA_57_MONOMER

13. 1-(5-phospho-D-ribosyl)-5-amino-4-imidazolecarboxylate carboxy-lyase, EC 4.1.1.21
   2 H(+) + 5-amino-1-(5-phosphonato-D-ribosyl)imidazole-4-carboxylate <=> CO(2) + 5-amino-1-(5-phosphonato-D-ribosyl)imidazol-3-ium  (intracellular)
   Genes: MetaCyc_GJYA_57_MONOMER

14. R04732, EC 4.1.1.-
   H(+) + CO(2) + 4-aminoimidazole <=> H(+) + 5-Amino-4-imidazole carboxylate  (intracellular)

15. R04857, EC 3.5.3.-
   H(+) + H(+) + H2O + 4-ureido-5-imidazole carboxylate <=> CO(2) + NH4(+) + 5-Amino-4-imidazole carboxylate  (intracellular)

16. ATP:carbamate phosphotransferase, EC 2.7.2.2
   2 H(+) + carbamoyl phosphate(2-) + ADP <=> CO(2) + NH4(+) + ATP  (intracellular)

17. Deoxyadenosine aminohydrolase, EC 3.5.4.17, 3.5.4.4
   H(+) + H2O + 2'-deoxyadenosine <=> NH4(+) + 2'-deoxyinosine  (intracellular)
   Genes: SGPB_1385 or MetaCyc_GJYA_1455_MONOMER

18. Deoxyinosine:orthophosphate ribosyltransferase, EC 2.4.2.1, 2.4.2.4
   hypoxanthine + 2-deoxy-alpha-D-ribose 1-phosphate(2-) <=> phosphate + 2'-deoxyinosine  (intracellular)
   Genes: SGPB_0803 or SGPB_0806

19. Adenosine aminohydrolase, EC 3.5.4.4
   H(+) + H2O + adenosine <=> NH4(+) + inosine  (intracellular)
   Genes: SGPB_1385 or MetaCyc_GJYA_1455_MONOMER

20. inosine:phosphate alpha-D-ribosyltransferase, EC 2.4.2.1, 2.4.2.15, 2.4.2.44
   hypoxanthine + alpha-D-ribose 1-phosphate(2-) <=> inosine + phosphate  (intracellular)
   Genes: SGPB_0803 or SGPB_0806

21. Inosine 5'-monophosphate phosphohydrolase, EC 3.1.3.1, 3.1.3.31, 3.1.3.5
   inosine + phosphate <=> IMP(2-) + H2O  (intracellular)
   Genes: MetaCyc_GJYA_504_MONOMER

22. IMP:L-aspartate ligase (GDP-forming), EC 6.3.4.4
   H(+) + IMP(2-) + L-aspartate(1-) + GTP <=> 2 H(+) + GDP(2-) + N(6)-(1,2-dicarboxylatoethyl)-AMP(4-) + phosphate  (intracellular)
   Genes: SGPB_1921 or MetaCyc_GJYA_1993_MONOMER

23. N6-(1,2-dicarboxyethyl)AMP AMP-lyase (fumarate-forming), EC 4.3.2.2
   AMP + fumarate(2-) <=> N(6)-(1,2-dicarboxylatoethyl)-AMP(4-)  (intracellular)
   Genes: SGPB_0038 or MetaCyc_GJYA_59_MONOMER

24. ATP:GMP phosphotransferase, EC 2.7.4.8
   H(+) + GMP(3-) + ATP <=> GDP(2-) + ADP  (intracellular)
   Genes: SGPB_0389 or MetaCyc_GJYA_440_MONOMER

25. polyribonucleotide:phosphate guanylyltransferase, EC 2.7.7.8
   A 3'-phosphopolynucleotide + phosphate <=> GDP(2-) + A 3'-phosphopolynucleotide  (intracellular)
   Genes: SGPB_0209

26. polyribonucleotide:phosphate adenylyltransferase, EC 2.7.7.8
   A 3'-phosphopolynucleotide + phosphate <=> A 3'-phosphopolynucleotide + ADP  (intracellular)
   Genes: SGPB_0209

27. ATP:polynucleotide adenylyltransferase, EC 2.7.7.19, 2.7.7.48, 2.7.7.6
   ATP + A 3'-phosphopolynucleotide <=> diphosphate(3-) + A 3'-phosphopolynucleotide  (intracellular)
   Genes: SGPB_0074 or SGPB_0083 or SGPB_0084 or SGPB_0245 or SGPB_0390

28. GTP:RNA guanylyltransferase (DNA-directed), EC 2.7.7.48, 2.7.7.6
   A 3'-phosphopolynucleotide + GTP <=> diphosphate(3-) + A 3'-phosphopolynucleotide  (intracellular)
   Genes: SGPB_0074 or SGPB_0083 or SGPB_0084 or SGPB_0245 or SGPB_0390

29. Deoxyadenosine 5'-triphosphate:DNA deoxynucleotidyltransferase (DNA-directed), EC 2.7.7.7
   diphosphate(3-) + DNA <=> dATP + DNA  (intracellular)
   Genes: SGPB_0002 or SGPB_0195 or SGPB_0543 or SGPB_0635 or SGPB_0853 or SGPB_1563 or SGPB_1801 or SGPB_1902

30. 2'-Deoxyadenosine 5'-triphosphate:oxydized-thioredoxin 2'-oxidoreductase, EC 1.17.4.2
   thioredoxin + ATP <=> thioredoxin disulfide + H2O + dATP  (intracellular)
   Genes: SGPB_1943

31. ATP:dADP phosphotransferase, EC 2.7.4.6
   ATP + dADP <=> dATP + ADP  (intracellular)
   Genes: SGPB_1343 or SGPB_0855 or MetaCyc_GJYA_1412_MONOMER

32. dATP:pyruvate 2-O-phosphotransferase, EC 2.7.1.40
   pyruvate + dATP <=> H(+) + dADP + phosphoenolpyruvate  (intracellular)
   Genes: SGPB_0855 or SGPB_1343

33. 2'-Deoxyadenosine 5'-diphosphate:oxidized-thioredoxin 2'-oxidoreductase, EC 1.17.4.1
   thioredoxin + ADP <=> thioredoxin disulfide + H2O + dADP  (intracellular)
   Genes: SGPB_0579 or SGPB_0580 or MetaCyc_GJYA_642_MONOMER or MetaCyc_GJYA_643_MONOMER

34. ATP:dAMP phosphotransferase, EC 2.7.4.11, 2.7.4.3
   dADP + ADP <=> ATP + dAMP  (intracellular)
   Genes: SGPB_0069

35. 2'-Deoxyguanosine 5'-triphosphate:oxydized-thioredoxin 2'-oxidoreductase, EC 1.17.4.2
   thioredoxin + GTP <=> thioredoxin disulfide + H2O + dGTP(3-)  (intracellular)
   Genes: SGPB_1943

36. ATP:dGDP phosphotransferase, EC 2.7.4.6
   H(+) + ATP + dGDP <=> dGTP(3-) + ADP  (intracellular)
   Genes: SGPB_1343 or SGPB_0855 or MetaCyc_GJYA_1412_MONOMER

37. Deoxyguanosine 5'-triphosphate:DNA deoxynucleotidyltransferase (DNA-directed), EC 2.7.7.7
   diphosphate(3-) + DNA <=> dGTP(3-) + DNA  (intracellular)
   Genes: SGPB_0002 or SGPB_0195 or SGPB_0543 or SGPB_0635 or SGPB_0853 or SGPB_1563 or SGPB_1801 or SGPB_1902

38. dGTP:pyruvate 2-O-phosphotransferase, EC 2.7.1.40
   pyruvate + dGTP(3-) <=> H(+) + dGDP + phosphoenolpyruvate  (intracellular)
   Genes: SGPB_0855 or SGPB_1343

39. AMP:diphosphate phospho-D-ribosyltransferase, EC 2.4.2.7, 2.4.2.8
   adenine + 5-phosphoribosyl diphosphate <=> diphosphate(3-) + AMP  (intracellular)
   Genes: SGPB_0686 or MetaCyc_GJYA_749_MONOMER

40. Xanthosine-5'-phosphate:ammonia ligase (AMP-forming), EC 6.3.4.1, 6.3.5.2
   2 H(+) + diphosphate(3-) + GMP(3-) + AMP <=> NH4(+) + 5'-xanthylate(2-) + ATP  (intracellular)
   Genes: SGPB_0804 or SGPB_0911 or MetaCyc_GJYA_978_MONOMER

41. inosine-5'-phosphate:NADP+ oxidoreductase (aminating), EC 1.6.6.8, 1.7.1.7
   2 H(+) + GMP(3-) + NADPH <=> IMP(2-) + NH4(+) + NADP(+)  (intracellular)
   Genes: SGPB_0888 or MetaCyc_GJYA_955_MONOMER

42. IMP:NAD+ oxidoreductase, EC 1.1.1.205
   H(+) + NADH(2-) + 5'-xanthylate(2-) <=> IMP(2-) + H2O + NAD(+)  (intracellular)
   Genes: SGPB_2019 or MetaCyc_GJYA_2092_MONOMER

43. IMP:diphosphate phospho-D-ribosyltransferase, EC 2.4.2.8
   hypoxanthine + 5-phosphoribosyl diphosphate <=> diphosphate(3-) + IMP(2-)  (intracellular)
   Genes: SGPB_0016 or MetaCyc_GJYA_16_MONOMER

44. Inosine 5'-triphosphate pyrophosphohydrolase, EC 3.6.1.-, 3.6.1.19, 3.6.1.8
   H2O + ITP(3-) <=> H(+) + diphosphate(3-) + IMP(2-)  (intracellular)
   Genes: SGPB_1610

45. IMP 1,2-hydrolase (decyclizing), EC 2.1.2.3, 3.5.4.10
   IMP(2-) + H2O <=> 5-formamido-1-(5-phospho-D-ribosyl)imidazole-4-carboxamide(2-)  (intracellular)
   Genes: SGPB_0032 or MetaCyc_GJYA_53_MONOMER

46. 10-Formyltetrahydrofolate:5'-phosphoribosyl-5-amino-4-imidazolecarboxamide formyltransferase, EC 2.1.2.3
   10-formyltetrahydrofolate(2-) + 5-amino-1-(5-phospho-D-ribosyl)imidazole-4-carboxamide(2-) <=> 5-formamido-1-(5-phospho-D-ribosyl)imidazole-4-carboxamide(2-) + (6S)-5,6,7,8-tetrahydrofolate  (intracellular)
   Genes: SGPB_0032 or SGPB_0031 or SGPB_0976 or MetaCyc_GJYA_53_MONOMER

47. 5-formaminoimidazole-4-carboxamide-1-beta-D-ribofuranosyl 5'-monophosphate synthetase, EC 6.3.4.-
   ATP + 5-amino-1-(5-phospho-D-ribosyl)imidazole-4-carboxamide(2-) + formate <=> 5-formamido-1-(5-phospho-D-ribosyl)imidazole-4-carboxamide(2-) + ADP + phosphate  (intracellular)
   Genes: SGPB_0032

48. 10-Formyltetrahydrofolate:5'-phosphoribosylglycinamide formyltransferase, EC 2.1.2.2
   H(+) + N(2)-formyl-N(1)-(5-phospho-D-ribosyl)glycinamide(2-) + (6S)-5,6,7,8-tetrahydrofolate <=> 10-formyltetrahydrofolate(2-) + N(1)-(5-phospho-D-ribosyl)glycinamide(1-)  (intracellular)
   Genes: SGPB_0031 or SGPB_0032 or SGPB_0976 or MetaCyc_GJYA_52_MONOMER

49. 5-Phospho-D-ribosylamine:glycine ligase (ADP-forming), EC 6.3.4.13
   H(+) + N(1)-(5-phospho-D-ribosyl)glycinamide(1-) + ADP + phosphate <=> glycine + ATP + 5-phosphonato-D-ribosylaminium(1-)  (intracellular)
   Genes: SGPB_0033 or MetaCyc_GJYA_54_MONOMER

50. 5-Formiminotetrahydrofolate:glycine N-formiminotransferase, EC 2.1.2.4
   glycine + 5-formimidoyltetrahydrofolate(2-) <=> N-formimidoylglycine zwitterion + (6S)-5,6,7,8-tetrahydrofolate  (intracellular)
   Genes: MetaCyc_GJYA_1957_MONOMER

51. 5'-Inosinate phosphoribohydrolase, EC 3.2.2.12
   hypoxanthine + D-ribose 5-phosphate <=> IMP(2-) + H2O  (intracellular)
   Genes: SGPB_0016

52. XMP:pyrophosphate phosphoribosyltransferase, EC 2.4.2.22, 2.4.2.8
   9H-xanthine + 5-phosphoribosyl diphosphate <=> diphosphate(3-) + 5'-xanthylate(2-)  (intracellular)
   Genes: SGPB_0016 or SGPB_0891 or MetaCyc_GJYA_958_MONOMER

53. GMP:diphosphate 5-phospho-alpha-D-ribosyltransferase, EC 2.4.2.22, 2.4.2.7, 2.4.2.8
   guanine + 5-phosphoribosyl diphosphate <=> diphosphate(3-) + GMP(3-)  (intracellular)
   Genes: SGPB_0016 or SGPB_0891 or SGPB_0686 or MetaCyc_GJYA_16_MONOMER

54. GTP diphosphohydrolase (diphosphate-forming), EC 3.5.4.25, 3.6.1.19, 3.6.1.55, 3.6.1.8, 3.6.1.9
   H2O + GTP <=> H(+) + diphosphate(3-) + GMP(3-)  (intracellular)
   Genes: SGPB_1610

55. Guanosine 5'-monophosphate phosphohydrolase, EC 3.1.3.1, 3.1.3.2, 3.1.3.25, 3.1.3.31, 3.1.3.5, 3.1.3.6, 3.6.1.11
   guanosine + phosphate <=> GMP(3-) + H2O  (intracellular)
   Genes: MetaCyc_GJYA_504_MONOMER

56. XTP pyrophosphohydrolase, EC 3.6.1.-, 3.6.1.19
   H(+) + diphosphate(3-) + 5'-xanthylate(2-) <=> XTP(3-) + H2O  (intracellular)
   Genes: SGPB_1610

57. 2'-Deoxyinosine-5'-triphosphate pyrophosphohydrolase, EC 3.6.1.-, 3.6.1.19
   dITP + H2O <=> H(+) + diphosphate(3-) + dIMP  (intracellular)
   Genes: SGPB_1610

58. 1-(5'-Phosphoribosyl)-5-amino-4-imidazolecarboxamide:pyrophosphate phosphoribosyltransferase, EC 2.4.2.7
   5-phosphoribosyl diphosphate + 5-amino-4-imidazolecarboxyamide <=> diphosphate(3-) + 5-amino-1-(5-phospho-D-ribosyl)imidazole-4-carboxamide(2-)  (intracellular)
   Genes: SGPB_0686

59. 1-(5'-Phosphoribosyl)-5-amino-4-(N-succinocarboxamide)-imidazole AMP-lyase, EC 4.3.2.2
   (2S)-2-[5-amino-1-(5-O-phosphonato-beta-D-ribosyl)imidazole-4-carboxamido]succinate <=> 5-amino-1-(5-phospho-D-ribosyl)imidazole-4-carboxamide(2-) + fumarate(2-)  (intracellular)
   Genes: SGPB_0038 or MetaCyc_GJYA_59_MONOMER

60. ATP diphosphate-lyase (cyclizing; 3',5'-cyclic-AMP-forming), EC 4.6.1.1
   ATP <=> diphosphate(3-) + 3',5'-cyclic AMP(1-)  (intracellular)
   Genes: MetaCyc_GJYA_942_MONOMER

61. guanosine-3',5'-bis(diphosphate) 3'-diphosphohydrolase, EC 3.1.7.2
   H(+) + guanosine 3',5'-bis(diphosphate) + H2O <=> diphosphate(3-) + GDP(2-)  (intracellular)
   Genes: MetaCyc_GJYA_197_MONOMER

62. ATP:GDP phosphotransferase, EC 2.7.4.6, 2.7.4.8
   H(+) + GTP + ADP <=> ATP + GDP(2-)  (intracellular)
   Genes: SGPB_1343 or SGPB_0855 or MetaCyc_GJYA_1412_MONOMER

63. GTP phosphohydrolase, EC 3.6.1.15, 3.6.1.3, 3.6.1.5, 3.6.5.-, 3.6.5.1, 3.6.5.2, 3.6.5.3, 3.6.5.4, 3.6.5.5, 3.6.5.6, 3.6.5.n1
   H(+) + H2O + GTP <=> H(+) + GDP(2-) + phosphate  (intracellular)
   Genes: MetaCyc_GJYA_1477_MONOMER or MetaCyc_GJYA_1894_MONOMER or MetaCyc_GJYA_5_MONOMER or MetaCyc_GJYA_1766_MONOMER

64. Xanthosine 5'-phosphate phosphohydrolase, EC 3.1.3.5
   H2O + 5'-xanthylate(2-) <=> xanthosine + phosphate  (intracellular)
   Genes: MetaCyc_GJYA_504_MONOMER

65. Xanthosine:orthophosphate ribosyltransferase, EC 2.4.2.-, 2.4.2.1
   9H-xanthine + alpha-D-ribose 1-phosphate(2-) <=> xanthosine + phosphate  (intracellular)
   Genes: SGPB_0803 or SGPB_0806 or MetaCyc_GJYA_866_MONOMER or MetaCyc_GJYA_869_MONOMER

66. hypoxanthine:NAD+ oxidoreductase, EC 1.1.1.204, 1.17.1.4
   H2O + hypoxanthine + NAD(+) <=> H(+) + NADH(2-) + 9H-xanthine  (intracellular)

67. R02141, EC 3.5.2.-
   H(+) + 4-ureido-5-imidazole carboxylate <=> 9H-xanthine + H2O  (intracellular)

68. Guanine aminohydrolase, EC 3.5.4.3
   H(+) + H2O + guanine <=> NH4(+) + 9H-xanthine  (intracellular)

69. ATP:D-ribose-5-phosphate diphosphotransferase, EC 2.7.6.1
   H(+) + AMP + 5-phosphoribosyl diphosphate <=> ATP + D-ribose 5-phosphate  (intracellular)
   Genes: SGPB_0022 or SGPB_0874 or MetaCyc_GJYA_43_MONOMER or MetaCyc_GJYA_941_MONOMER

70. D-Ribose 1,5-phosphomutase, EC 5.4.2.2, 5.4.2.7
   alpha-D-ribose 1-phosphate(2-) <=> D-ribose 5-phosphate  (intracellular)
   Genes: SGPB_0802 or SGPB_0982 or MetaCyc_GJYA_865_MONOMER

71. ADP-ribose ribophosphohydrolase, EC 3.6.1.-, 3.6.1.13, 3.6.1.21, 3.6.1.53
   H2O + ADP-D-ribose <=> 2 H(+) + AMP + D-ribose 5-phosphate  (intracellular)
   Genes: SGPB_1536 or MetaCyc_GJYA_1606_MONOMER

72. 1-(5-Phosphoribosyl)-5-amino-4-carboxyimidazole:L-aspartate ligase (ADP-forming), EC 6.3.2.6
   H(+) + (2S)-2-[5-amino-1-(5-O-phosphonato-beta-D-ribosyl)imidazole-4-carboxamido]succinate + ADP + phosphate <=> ATP + L-aspartate(1-) + 5-amino-1-(5-phosphonato-D-ribosyl)imidazole-4-carboxylate  (intracellular)
   Genes: SGPB_0027 or MetaCyc_GJYA_48_MONOMER

73. 5-carboxyamino-1-(5-phospho-D-ribosyl)imidazole carboxymutase, EC 5.4.99.18
   5-amino-1-(5-phosphonato-D-ribosyl)imidazole-4-carboxylate <=> 5-carboxylatoamino-1-(5-O-phosphonato-D-ribosyl)imidazole(3-)  (intracellular)
   Genes: SGPB_0035 or MetaCyc_GJYA_56_MONOMER

74. ATP:ADP phosphatransferase, EC 2.4.2.12, 2.7.4.6, 3.6.4.10
   ATP + ADP <=> ATP + ADP  (intracellular)
   Genes: SGPB_1343 or SGPB_0855

75. ATP:AMP phosphotransferase, EC 2.7.4.3
   AMP + ATP <=> 2 ADP  (intracellular)
   Genes: SGPB_0069 or MetaCyc_GJYA_90_MONOMER

76. ATP:IDP phosphotransferase, EC 2.7.4.6
   H(+) + ATP + IDP <=> ITP(3-) + ADP  (intracellular)
   Genes: SGPB_1343

77. Adenosine:phosphate alpha-D-ribosyltransferase, EC 2.4.2.1, 2.4.2.28
   adenosine + phosphate <=> adenine + alpha-D-ribose 1-phosphate(2-)  (intracellular)
   Genes: SGPB_0803 or SGPB_0806

78. Deoxyadenosine:orthophosphate ribosyltransferase, EC 2.4.2.1, 2.4.2.4
   adenine + 2-deoxy-alpha-D-ribose 1-phosphate(2-) <=> 2'-deoxyadenosine + phosphate  (intracellular)
   Genes: SGPB_0803 or SGPB_0806

79. Adenosine ribohydrolase, EC 3.2.2.1, 3.2.2.7, 3.2.2.8
   H2O + adenosine <=> adenine + beta-D-ribose  (intracellular)
   Genes: SGPB_0803 or SGPB_0806

80. guanosine:phosphate alpha-D-ribosyltransferase, EC 2.4.2.1, 2.4.2.15
   guanine + alpha-D-ribose 1-phosphate(2-) <=> guanosine + phosphate  (intracellular)
   Genes: SGPB_0803 or SGPB_0806 or MetaCyc_GJYA_866_MONOMER or MetaCyc_GJYA_869_MONOMER

81. ATP:dIDP phosphotransferase, EC 2.7.4.6
   dIDP + ATP <=> dITP + ADP  (intracellular)
   Genes: SGPB_1343

82. ATP phosphohydrolase, EC 3.6.3.6
   H2O + ATP <=> H(+) + ADP + phosphate  (intracellular)
   Genes: MetaCyc_GJYA_1112_MONOMER or MetaCyc_GJYA_1680_MONOMER or MetaCyc_GJYA_1707_MONOMER or MetaCyc_GJYA_595_MONOMER

83. Adenosine 5'-monophosphate phosphohydrolase, EC 3.1.3.1, 3.1.3.2, 3.1.3.31, 3.1.3.5, 3.1.3.6, 3.6.1.11, 3.6.1.5, 3.6.1.9
   adenosine + phosphate <=> AMP + H2O  (intracellular)
   Genes: MetaCyc_GJYA_504_MONOMER

84. guanosine 3'-diphosphate 5'-triphosphate 5'-phosphohydrolase, EC 3.6.1.11, 3.6.1.40
   2 H(+) + guanosine 3',5'-bis(diphosphate) + phosphate <=> H(+) + guanosine 3'-diphosphate 5'-triphosphate + H2O  (intracellular)

85. ATP:GTP 3'-diphosphotransferase, EC 2.7.6.5
   H(+) + AMP + guanosine 3'-diphosphate 5'-triphosphate <=> ATP + GTP  (intracellular)
   Genes: SGPB_0159 or SGPB_0876 or MetaCyc_GJYA_1253_MONOMER or MetaCyc_GJYA_197_MONOMER or MetaCyc_GJYA_943_MONOMER

Genes: SGPB_0855, SGPB_1343, MetaCyc_GJYA_922_MONOMER, SGPB_0022, SGPB_0874, MetaCyc_GJYA_43_MONOMER, MetaCyc_GJYA_941_MONOMER, SGPB_0802, SGPB_0982, MetaCyc_GJYA_865_MONOMER, SGPB_0579, SGPB_0580, SGPB_0029, MetaCyc_GJYA_50_MONOMER, SGPB_0033, MetaCyc_GJYA_54_MONOMER, SGPB_0031, SGPB_0032, SGPB_0976, MetaCyc_GJYA_52_MONOMER, SGPB_0030, MetaCyc_GJYA_51_MONOMER, MetaCyc_GJYA_53_MONOMER, SGPB_0038, MetaCyc_GJYA_59_MONOMER, SGPB_0027, MetaCyc_GJYA_48_MONOMER, SGPB_0209, SGPB_0074, SGPB_0083, SGPB_0084, SGPB_0245, SGPB_0390, SGPB_1943, SGPB_0002, SGPB_0195, SGPB_0543, SGPB_0635, SGPB_0853, SGPB_1563, SGPB_1801, SGPB_1902, MetaCyc_GJYA_1412_MONOMER, MetaCyc_GJYA_642_MONOMER, MetaCyc_GJYA_643_MONOMER, SGPB_0069, MetaCyc_GJYA_90_MONOMER, SGPB_1921, MetaCyc_GJYA_1993_MONOMER, SGPB_0686, MetaCyc_GJYA_749_MONOMER, SGPB_1385, MetaCyc_GJYA_1455_MONOMER, SGPB_0803, SGPB_0806, MetaCyc_GJYA_866_MONOMER, MetaCyc_GJYA_869_MONOMER, SGPB_0888, MetaCyc_GJYA_955_MONOMER, SGPB_2019, MetaCyc_GJYA_2092_MONOMER, SGPB_0804, SGPB_0911, MetaCyc_GJYA_978_MONOMER, MetaCyc_GJYA_1436_MONOMER, MetaCyc_GJYA_1754_MONOMER, MetaCyc_GJYA_867_MONOMER, SGPB_0016, MetaCyc_GJYA_16_MONOMER, SGPB_0891, MetaCyc_GJYA_958_MONOMER, SGPB_0389, MetaCyc_GJYA_440_MONOMER, SGPB_0159, SGPB_0876, MetaCyc_GJYA_1253_MONOMER, MetaCyc_GJYA_197_MONOMER, MetaCyc_GJYA_943_MONOMER, SGPB_0028, MetaCyc_GJYA_49_MONOMER, SGPB_1610, SGPB_1536, MetaCyc_GJYA_1606_MONOMER, SGPB_0036, MetaCyc_GJYA_57_MONOMER, SGPB_0035, MetaCyc_GJYA_56_MONOMER, MetaCyc_GJYA_1477_MONOMER, MetaCyc_GJYA_1894_MONOMER, MetaCyc_GJYA_5_MONOMER, MetaCyc_GJYA_1766_MONOMER, MetaCyc_GJYA_1112_MONOMER, MetaCyc_GJYA_1680_MONOMER, MetaCyc_GJYA_1707_MONOMER, MetaCyc_GJYA_595_MONOMER, MetaCyc_GJYA_942_MONOMER, MetaCyc_GJYA_504_MONOMER, MetaCyc_GJYA_478_MONOMER, MetaCyc_GJYA_1957_MONOMER